One subsystem of KBase model GCF_000184745.1, a genome-scale metabolic model of Variovorax paradoxus EPS: 10 reactions.
The model file names no subsystems; reactions are grouped by the subsystem or pathway that their identifiers have in BiGG, VMH, KEGG or MetaCyc, so a group may be only a fragment of its pathway.

- ATP + heptosyl-heptosyl-kdo2-lipidA -> ADP + 4 H+ + phospho-heptosyl-heptosyl-kdo2-lipidA in the cytosol. LPS heptose kinase I (LPS core synthesis), no gene assigned.
- ADP-L-glycero-D-manno-heptose + phospho-heptosyl-heptosyl-kdo2-lipidA -> ADP + heptosyl-phospho-heptosyl-heptosyl-kdo2-lipidA in the cytosol. heptosyltransferase III (LPS core synthesis), no gene assigned.
- ATP + heptosyl-phospho-heptosyl-heptosyl-kdo2-lipidA -> ADP + H+ + phospho-heptosyl-phospho-heptosyl-heptosyl-kdo2-lipidA in the cytosol. LPS heptose kinase II (LPS core synthesis), no gene assigned.
- CMP-KDO + phospho-heptosyl-phospho-heptosyl-heptosyl-kdo2-lipidA -> CMP + H+ + kdo-phospho-heptosyl-phospho-heptosyl-heptosyl-kdo2-lipidA in the cytosol. 3-deoxy-D-manno-octulosonic acid transferase III (LPS core biosynthesis), no gene assigned.
- 4 H+ + dTDP-rhamnose + kdo-phospho-heptosyl-phospho-heptosyl-heptosyl-kdo2-lipidA -> dTDP + inner core oligosaccharide lipid A in the cytosol. rhamnosyltransferase I (LPS core biosynthesis), no gene assigned.
- UDP-glucose + inner core oligosaccharide lipid A -> UDP + 4 H+ + glucosyl-inner core oligosaccharide lipid A in the cytosol. glucosyltransferase I (LPS core synthesis), no gene assigned.
- UDP-glucose + glucosyl-inner core oligosaccharide lipid A -> UDP + galactosyl-glucosyl-inner core oligosaccharide lipid A in the cytosol. galactosyltransferase I (LPS core synthesis), no gene assigned.
- UDP-glucose + galactosyl-glucosyl-inner core oligosaccharide lipid A -> UDP + glucosyl-galactosyl-glucosyl-inner core oligosaccharide lipid A in the cytosol. glucosyltransferase II (LPS core synthesis), no gene assigned.
- UDP-glucose + glucosyl-galactosyl-glucosyl-inner core oligosaccharide lipid A -> UDP + glucosyl-glucosyl-galactosyl-glucosyl-inner core oligosaccharide lipid A in the cytosol. glucosyltransferase III (LPS core synthesis), no gene assigned.
- ADP-L-glycero-D-manno-heptose + glucosyl-glucosyl-galactosyl-glucosyl-inner core oligosaccharide lipid A -> ADP + core oligosaccharide lipid A in the cytosol. heptosyltransferase IV (LPS core synthesis), no gene assigned.

Subsystem: Lipopolysaccharide Biosynthesis / Recycling